KBase model GCF_001548015.1: Ascorbate and aldarate metabolism
Organism: Methylobacterium aquaticum
4 reactions and 3 genes.
The model file names no subsystems; reactions are grouped by the subsystem or pathway that their identifiers have in BiGG, VMH, KEGG or MetaCyc, so a group may be only a fragment of its pathway.

reaction | equation | compartment | EC | gene rule | PMID
rxn03887_c0: galactarate hydro-lyase (5-dehydro-4-deoxy-D-glucarate-forming) | D-Mucic acid → H2O + 5-Dehydro-4-deoxy-D-glucarate | cytosol | 4.2.1.42 | Maq22A_RS19080 | -
rxn01990_c0: 5-Dehydro-4-deoxy-D-glucarate tartronate-semialdehyde-lyase | 5-Dehydro-4-deoxy-D-glucarate ⇌ Pyruvate + Tartronate semialdehyde | cytosol | 4.1.2.20 | Maq22A_RS23980 | -
rxn02346_c0: rxn02346 | Pyruvate + Tartronate semialdehyde ⇌ 2-Dehydro-3-deoxy-D-glucarate | cytosol | 4.1.2.20 | Maq22A_RS23980 | -
rxn01633_c0: 2-Dehydro-3-deoxy-L-arabinonate hydro-lyase | 2-Dehydro-3-deoxy-L-pentonate → H2O + 2,5-Dioxopentanoate | cytosol | 4.2.1.141, 4.2.1.43 | Maq22A_RS04995 | -